The Consensus Genome-Scale Metabolic Model of Yeast (hongzhonglu/digital_cell_course): Cysteine and methionine metabolism
Organism: Saccharomyces cerevisiae S288C
20 reactions and 22 genes.

- 5'-S-methyl-5'-thioadenosine + phosphate => adenine + S-methyl-5-thio-alpha-D-ribose 1-phosphate in the cytoplasm. 5'-methylthioadenosine phosphorylase (EC 2.4.2.28), encoded by MEU1. PMID 14506228. KEGG R01402; MetaNetX MNXR101745.
- S-methyl-5-thio-alpha-D-ribose 1-phosphate <=> S-methyl-5-thio-D-ribulose 1-phosphate in the cytoplasm. 5-methylthioribose-1-phosphate isomerase, encoded by MRI1. PMID 14506228. KEGG R04420; MetaNetX MNXR101759.
- S-methyl-5-thio-D-ribulose 1-phosphate => 5-(methylsulfanyl)-2,3-dioxopentyl phosphate + H2O in the cytoplasm. 5-methylthio-5-deoxy-D-ribulose 1-phosphate dehydratase, encoded by MDE1. PMID 14506228. KEGG R07392; MetaNetX MNXR125830. MetaNetX ID curated (PR #220)
- 5-(methylsulfanyl)-2,3-dioxopentyl phosphate + 3 H2O => 4-methylthio-2-oxobutanoate + formate + 6 H+ + phosphate in the cytoplasm. 2,3-diketo-5-methylthio-1-phosphopentane degradation reaction (EC 1.13.11.54, 3.1.3.77), encoded by UTR4 and ADI1. PMID 14506228.
- 4-methylthio-2-oxobutanoate + L-glutamate => 2-oxoglutarate + L-methionine in the cytoplasm. 2-keto-4-methylthiobutyrate transamination, encoded by BAT1 or BAT2 or ARO8 or ARO9. PMID 14506228. KEGG R07396; MetaNetX MNXR95923.
- 2-oxobutanoate + L-glutamate <=> 2-oxoglutarate + 2-aminobutanoate in the cytoplasm. 2-aminobutanoate:2-oxoglutarate aminotransferase (EC 2.6.1.42), no gene assigned. KEGG R10991; MetaNetX MNXR103594. added after the Biolog update (PR #149); 2-aminobutanoate_N Source
- ATP + H2O + L-methionine => diphosphate + phosphate + S-adenosyl-L-methionine in the cytoplasm. methionine adenosyltransferase (EC 2.5.1.6), encoded by SAM2 or SAM1. PMID 194884. KEGG R00177; MetaNetX MNXR101407.
- 2-(3-amino-3-carboxypropyl)-L-histidine + S-adenosyl-L-methionine => 2-[3-carboxy-3-(methylammonio)propyl]-L-histidine + H+ + S-adenosyl-L-homocysteine in the cytoplasm. diphthine synthase (EC 2.1.1.314), encoded by DPH5. PMID 1508200. KEGG R04481; MetaNetX MNXR108915.
- H2O + S-adenosyl-L-homocysteine => adenosine + L-homocysteine in the cytoplasm. adenosylhomocysteinase (EC 3.3.1.1), encoded by SAH1. PMID 15556636. KEGG R00192; MetaNetX MNXR95492.
- L-homocysteine + S-adenosyl-L-methionine => H+ + L-methionine + S-adenosyl-L-homocysteine in the cytoplasm. homocysteine S-methyltransferase (EC 2.1.1.10), encoded by MHT1 or SAM4. PMID 11013242. KEGG R00650; MetaNetX MNXR100577.
- H2O + N(alpha)-acetyl-L-methionine <=> acetate + L-methionine in the cytoplasm. N-Acyl-Aliphatic-L-Amino Acid Amidohydrolase (EC 3.5.1.14), no gene assigned. MetaNetX MNXR103709. added after the Biolog update (PR #149); N(alpha)-acetyl-L-methionine_S Source
- 5-methyltetrahydrofolate + L-homocysteine => L-methionine + THF in the cytoplasm. methionine synthase (EC 2.1.1.14), encoded by MET6. PMID 16083849. KEGG R00946; MetaNetX MNXR101481. model.S(601,584) curated (PR #222)
- O-acetyl-L-serine + hydrogen sulfide <=> acetate + L-cysteine in the mitochondrion. O3-acetyl-L-serine:hydrogen-sulfide 2-amino-2-carboxyethyltransferase; O3-acetyl-L-serine acetate-lyase (adding hydrogen sulfide) (EC 2.5.1.47), encoded by MCY1. KEGG R00897; MetaNetX MNXR97007. added after new annotation (PR #142)
- H2O + 3-sulfino-L-alanine => H+ + L-alanine + sulphite in the cytoplasm. 3-Sulfino-L-alanine 4-carboxy-lyase (EC 3.13.1.-), no gene assigned. KEGG R00863; MetaNetX MNXR123155. added after the Biolog update (PR #149); rhea:28278;3-sulfino-L-alanine_S Source | model.S(601,3735) curated (PR #222)
- CoA + H+ + N-acetyl-L-cysteine <=> acetyl-CoA + L-cysteine in the cytoplasm. Amino-Acid N-Acetyltransferase, no gene assigned. MetaNetX MNXR103637. added after the Biolog update (PR #149); bigg:RE2223M;N-acetyl-L-cysteine_S Source
- acetyl-CoA + L-homoserine => CoA + O-acetyl-L-homoserine in the cytoplasm. homoserine O-trans-acetylase (EC 2.3.1.31), encoded by MET2. PMID 16232856. KEGG R01776; MetaNetX MNXR100736.
- hydrogen sulfide + O-acetyl-L-homoserine => acetate + L-homocysteine in the cytoplasm. O-acetylhomoserine (thiol)-lyase (EC 2.5.1.47, 2.5.1.49), encoded by MET17. PMID 15042590. KEGG R01287; MetaNetX MNXR95631. model.S(601,655) curated (PR #222)
- L-cysteine + O-succinyl-L-homoserine <=> H+ + L-cystathionine + succinate in the cytoplasm. O-succinylhomoserine lyase (L-cysteine) (EC 4.4.1.1), encoded by HSU1 or YML082W or CYS3. PMID 8511969. KEGG R03260; MetaNetX MNXR104380.
- H2O + L-cystathionine => 2-oxobutanoate + ammonium + L-cysteine in the cytoplasm. cystathionine g-lyase (EC 4.4.1.1), encoded by CYS3. PMID 1577698. KEGG R01001; MetaNetX MNXR97012.
- H2O + L-cysteate => ammonium + H+ + pyruvate + sulphite in the cytoplasm. L-cysteate bisulfite-lyase (deaminating) (EC 4.4.1.25), no gene assigned. KEGG R07634; MetaNetX MNXR111236. added after the Biolog update (PR #149); rhea:13441;L-cysteate_S Source | model.S(601,3772) curated (PR #222)